Metabolic pathways - Marivirga salinarum (part 2 of 4)
KEGG pathway msaa01100
Organism: Marivirga salinarum (Prokaryotes > Bacteria > Bacteroidota > Marivirga)
The steps and any description are KEGG's general ones. This genome's genes are matched to them by orthology.
Only part of this genome's gene assignments is listed here.

## Lipoic acid biosynthesis, plants and bacteria, octanoyl-ACP => dihydrolipoyl-E2/H (module M00881, complete in this genome)
2) [Lipoyl-carrier protein E2]-N6-octanoyl-L-lysine <=> Enzyme N6-(dihydrolipoyl)lysine. [Lipoyl-carrier protein E2]-N6-octanoyl-L-lysine + [Fe-S] cluster scaffold protein carrying a [4Fe-4S]2+ cluster + 2 S-Adenosyl-L-methionine + 2 Reduced [2Fe-2S] ferredoxin + 8 H+ <=> Enzyme N6-(dihydrolipoyl)lysine + [Fe-S] cluster scaffold protein + 2 Hydrogen sulfide + 4 Fe2+ + 2 L-Methionine + 2 5'-Deoxyadenosine + 2 Oxidized [2Fe-2S] ferredoxin (R12423, EC 2.8.1.8). Catalysed by lipoyl synthase: lipA (QYS49_01500).
3) From the substrate of step 1: Octanoyl-[acp] <=> [Glycine cleavage system H]-N6-octanoyl-L-lysine. Octanoyl-[acp] + Glycine cleavage system H <=> [Glycine cleavage system H]-N6-octanoyl-L-lysine + Acyl-carrier protein (R12428, EC 2.3.1.181). Catalysed by lipoyl(octanoyl) transferase: lipB.
4) [Glycine cleavage system H]-N6-octanoyl-L-lysine <=> Dihydrolipoylprotein. [Glycine cleavage system H]-N6-octanoyl-L-lysine + [Fe-S] cluster scaffold protein carrying a [4Fe-4S]2+ cluster + 2 S-Adenosyl-L-methionine + 2 Reduced [2Fe-2S] ferredoxin + 8 H+ <=> Dihydrolipoylprotein + [Fe-S] cluster scaffold protein + 2 Hydrogen sulfide + 4 Fe2+ + 2 L-Methionine + 2 5'-Deoxyadenosine + 2 Oxidized [2Fe-2S] ferredoxin (R12424, EC 2.8.1.8). Catalysed by lipoyl synthase: lipA.

## ADP-LDmanHep biosynthesis, sedoheptulose-7P => ADP-LDmanHep (module M00064, complete in this genome)
1) Sedoheptulose 7-phosphate <=> D-glycero-beta-D-manno-Heptose 7-phosphate (R05645, EC 5.3.1.28). Catalysed by D-sedoheptulose 7-phosphate isomerase: lpcA (QYS49_02700).
2) D-glycero-beta-D-manno-Heptose 7-phosphate <=> D-glycero-beta-D-manno-Heptose 1,7-bisphosphate. Reaction R05646.
3) D-glycero-beta-D-manno-Heptose 1,7-bisphosphate <=> D-glycero-beta-D-manno-Heptose 1-phosphate. Reaction R05647.
4) D-glycero-beta-D-manno-Heptose 1-phosphate <=> ADP-D-glycero-beta-D-manno-heptose. ATP + D-glycero-beta-D-manno-Heptose 1-phosphate <=> Diphosphate + ADP-D-glycero-beta-D-manno-heptose (R05644, EC 2.7.7.70). Catalysed by D-glycero-beta-D-manno-heptose 1-phosphate adenylyltransferase: rfaE2 (QYS49_07765).
5) ADP-D-glycero-beta-D-manno-heptose <=> ADP-L-glycero-beta-D-manno-heptose (R05176, EC 5.1.3.20). Catalysed by ADP-L-glycero-D-manno-heptose 6-epimerase: rfaD (QYS49_26660).

## Histidine degradation, histidine => N-formiminoglutamate => glutamate (module M00045, complete in this genome)
1) L-Histidine <=> Urocanate. L-Histidine <=> Urocanate + Ammonia (R01168, EC 4.3.1.3). Catalysed by histidine ammonia-lyase: hutH (QYS49_34620).
2) Urocanate <=> 4-Imidazolone-5-propanoate. 4-Imidazolone-5-propanoate <=> Urocanate + H2O (R02914, EC 4.2.1.49). Catalysed by urocanate hydratase: hutU (QYS49_36155).
3) 4-Imidazolone-5-propanoate <=> N-Formimino-L-glutamate. 4-Imidazolone-5-propanoate + H2O <=> N-Formimino-L-glutamate (R02288, EC 3.5.2.7). Catalysed by imidazolonepropionase: hutI (QYS49_35565).
4) N-Formimino-L-glutamate <=> N-Formyl-L-glutamate. Reaction R02286.
5) N-Formyl-L-glutamate <=> L-Glutamate. Reaction R00525.

## Pentose phosphate pathway, non-oxidative phase, fructose-6P => ribose-5P (module M00007, complete in this genome)
1) D-Fructose 6-phosphate + D-Glyceraldehyde 3-phosphate <=> D-Erythrose 4-phosphate + D-Xylulose 5-phosphate. Reaction R01067.
2) D-Erythrose 4-phosphate + D-Fructose 6-phosphate <=> Sedoheptulose 7-phosphate + D-Glyceraldehyde 3-phosphate. Sedoheptulose 7-phosphate + D-Glyceraldehyde 3-phosphate <=> D-Erythrose 4-phosphate + D-Fructose 6-phosphate (R08575, EC 2.2.1.2). Catalysed by transaldolase: fsa (QYS49_29510).
3) Sedoheptulose 7-phosphate + D-Glyceraldehyde 3-phosphate <=> D-Ribose 5-phosphate + D-Xylulose 5-phosphate. Reaction R01641.
4) D-Xylulose 5-phosphate <=> D-Ribulose 5-phosphate. D-Ribulose 5-phosphate <=> D-Xylulose 5-phosphate (R01529, EC 5.1.3.1). Catalysed by ribulose-phosphate 3-epimerase: rpe (QYS49_20455).
5) D-Ribulose 5-phosphate <=> D-Ribose 5-phosphate. D-Ribose 5-phosphate <=> D-Ribulose 5-phosphate (R01056, EC 5.3.1.6). Catalysed by ribose 5-phosphate isomerase B: rpiB (QYS49_02750).

## Leucine biosynthesis, 2-oxoisovalerate => 2-oxoisocaproate (module M00432, complete in this genome)
1) 3-Methyl-2-oxobutanoic acid + Acetyl-CoA <=> alpha-Isopropylmalate. Reaction R01213.
2) alpha-Isopropylmalate => (2R,3S)-3-Isopropylmalate. alpha-Isopropylmalate <=> 2-Isopropylmaleate + H2O (R03968, EC 4.2.1.33). Catalysed by 3-isopropylmalate/(R)-2-methylmalate dehydratase large subunit: leuC (QYS49_10680); 3-isopropylmalate/(R)-2-methylmalate dehydratase small subunit: leuD (QYS49_10685). Then: (2R,3S)-3-Isopropylmalate <=> 2-Isopropylmaleate + H2O (R04001, EC 4.2.1.33). Catalysed by 3-isopropylmalate/(R)-2-methylmalate dehydratase large subunit: leuC; 3-isopropylmalate/(R)-2-methylmalate dehydratase small subunit: leuD.
3) (2R,3S)-3-Isopropylmalate <=> 4-Methyl-2-oxopentanoate. (2R,3S)-3-Isopropylmalate + NAD+ <=> (2S)-2-Isopropyl-3-oxosuccinate + NADH + H+ (R04426, EC 1.1.1.85). Catalysed by 3-isopropylmalate dehydrogenase: leuB (QYS49_10690). Then: 4-Methyl-2-oxopentanoate + CO2 <=> (2S)-2-Isopropyl-3-oxosuccinate (R01652). Non-enzymatic.

## Proline metabolism (module M00972, complete in this genome)
1) L-Ornithine <=> L-Glutamate 5-semialdehyde. L-Ornithine + 2-Oxoglutarate <=> L-Glutamate 5-semialdehyde + L-Glutamate (R00667, EC 2.6.1.13). Catalysed by ornithine--oxo-acid transaminase: rocD (QYS49_32105).
2) L-Glutamate 5-semialdehyde <=> (S)-1-Pyrroline-5-carboxylate. L-Glutamate 5-semialdehyde <=> (S)-1-Pyrroline-5-carboxylate + H2O (R03314). Non-enzymatic.
3) (S)-1-Pyrroline-5-carboxylate <=> L-Proline. L-Proline + NAD+ <=> (S)-1-Pyrroline-5-carboxylate + NADH + H+ (R01248, EC 1.5.1.2). Catalysed by pyrroline-5-carboxylate reductase: proC (QYS49_26865). Alternatively: L-Proline + NADP+ <=> (S)-1-Pyrroline-5-carboxylate + NADPH + H+ (R01251, EC 1.5.1.2). Catalysed by pyrroline-5-carboxylate reductase: proC.
4) L-Proline <=> (S)-1-Pyrroline-5-carboxylate. Reaction R01253.

## CMP-KDO biosynthesis, ribulose-5P => CMP-KDO (module M00063, complete in this genome)
1) D-Ribulose 5-phosphate <=> D-Arabinose 5-phosphate. Reaction R01530.
2) D-Arabinose 5-phosphate <=> 3-Deoxy-D-manno-octulosonate 8-phosphate. 3-Deoxy-D-manno-octulosonate 8-phosphate + Orthophosphate <=> Phosphoenolpyruvate + D-Arabinose 5-phosphate + H2O (R03254, EC 2.5.1.55). Catalysed by 2-dehydro-3-deoxyphosphooctonate aldolase (KDO 8-P synthase): kdsA (QYS49_37655).
3) 3-Deoxy-D-manno-octulosonate 8-phosphate <=> 3-Deoxy-D-manno-octulosonate. Reaction R03350.
4) 3-Deoxy-D-manno-octulosonate <=> CMP-3-deoxy-D-manno-octulosonate. CTP + 3-Deoxy-D-manno-octulosonate <=> Diphosphate + CMP-3-deoxy-D-manno-octulosonate (R03351, EC 2.7.7.38). Catalysed by 3-deoxy-manno-octulosonate cytidylyltransferase (CMP-KDO synthetase): kdsB (QYS49_39305).

## GDP-Man biosynthesis, Fru-6P => GDP-Man (module M01000, complete in this genome)
1) D-Fructose 6-phosphate <=> D-Mannose 6-phosphate. D-Mannose 6-phosphate <=> D-Fructose 6-phosphate (R00772, EC 5.3.1.8). Catalysed by mannose-6-phosphate isomerase: QYS49_36795.
2) D-Mannose 6-phosphate <=> D-Mannose 1-phosphate (R01818, EC 5.4.2.8). Catalysed by phosphomannomutase: glmM (QYS49_02605).
3) D-Mannose 1-phosphate <=> GDP-mannose. Reaction R00885.

## Methionine biosynthesis, aspartate => homoserine => methionine (module M00017, partly present)
1) L-Aspartate <=> 4-Phospho-L-aspartate. Reaction R00480 (QYS49_33975, thrA), as in step 1 of module M00527.
2) 4-Phospho-L-aspartate <=> L-Aspartate 4-semialdehyde. Reaction R02291.
3) L-Aspartate 4-semialdehyde <=> L-Homoserine. L-Homoserine + NAD+ <=> L-Aspartate 4-semialdehyde + NADH + H+ (R01773, EC 1.1.1.3). Catalysed by bifunctional aspartokinase / homoserine dehydrogenase 1: thrA. Alternatively: L-Homoserine + NADP+ <=> L-Aspartate 4-semialdehyde + NADPH + H+ (R01775, EC 1.1.1.3). Catalysed by bifunctional aspartokinase / homoserine dehydrogenase 1: thrA.
4) L-Homoserine <=> O-Succinyl-L-homoserine. Succinyl-CoA + L-Homoserine <=> CoA + O-Succinyl-L-homoserine (R01777, EC 2.3.1.46). Catalysed by homoserine O-acetyltransferase/O-succinyltransferase: metX (QYS49_38880).
5) O-Succinyl-L-homoserine <=> L-Cystathionine. Reaction R03260.
6) From the product of step 3: L-Homoserine <=> O-Phospho-L-homoserine. Reaction R01771.
7) O-Phospho-L-homoserine <=> L-Cystathionine. Reaction R13363.
8) L-Cystathionine <=> L-Homocysteine. Reaction R01286.
9) L-Homocysteine <=> L-Methionine. 5-Methyltetrahydrofolate + L-Homocysteine <=> Tetrahydrofolate + L-Methionine (R00946, EC 2.1.1.13). Catalysed by 5-methyltetrahydrofolate--homocysteine methyltransferase: metH (QYS49_26175).

## C5 isoprenoid biosynthesis, non-mevalonate pathway (module M00096, partly present)
1) D-Glyceraldehyde 3-phosphate + Pyruvate <=> 1-Deoxy-D-xylulose 5-phosphate. Pyruvate + D-Glyceraldehyde 3-phosphate <=> 1-Deoxy-D-xylulose 5-phosphate + CO2 (R05636, EC 2.2.1.7). Catalysed by 1-deoxy-D-xylulose-5-phosphate synthase: dxs (QYS49_29870).
2) 1-Deoxy-D-xylulose 5-phosphate <=> 2-C-Methyl-D-erythritol 4-phosphate. Reaction R05688.
3) 2-C-Methyl-D-erythritol 4-phosphate <=> 4-(Cytidine 5'-diphospho)-2-C-methyl-D-erythritol. Reaction R05633.
4) 4-(Cytidine 5'-diphospho)-2-C-methyl-D-erythritol <=> 2-Phospho-4-(cytidine 5'-diphospho)-2-C-methyl-D-erythritol. 4-(Cytidine 5'-diphospho)-2-C-methyl-D-erythritol + ATP <=> 2-Phospho-4-(cytidine 5'-diphospho)-2-C-methyl-D-erythritol + ADP (R05634, EC 2.7.1.148). Catalysed by 4-diphosphocytidyl-2-C-methyl-D-erythritol kinase: ispE (QYS49_22110).
5) 2-Phospho-4-(cytidine 5'-diphospho)-2-C-methyl-D-erythritol <=> 2-C-Methyl-D-erythritol 2,4-cyclodiphosphate. 2-Phospho-4-(cytidine 5'-diphospho)-2-C-methyl-D-erythritol <=> 2-C-Methyl-D-erythritol 2,4-cyclodiphosphate + CMP (R05637, EC 4.6.1.12). Catalysed by 2-C-methyl-D-erythritol 2,4-cyclodiphosphate synthase: ispF (QYS49_01455).
6) 2-C-Methyl-D-erythritol 2,4-cyclodiphosphate <=> 1-Hydroxy-2-methyl-2-butenyl 4-diphosphate. 2-C-Methyl-D-erythritol 2,4-cyclodiphosphate + 2 Reduced ferredoxin <=> 1-Hydroxy-2-methyl-2-butenyl 4-diphosphate + H2O + 2 Oxidized ferredoxin (R08689, EC 1.17.7.1). Catalysed by (E)-4-hydroxy-3-methylbut-2-enyl-diphosphate synthase: ispG (QYS49_24755). Alternatively: 1-Hydroxy-2-methyl-2-butenyl 4-diphosphate + H2O + Oxidized flavodoxin <=> 2-C-Methyl-D-erythritol 2,4-cyclodiphosphate + Reduced flavodoxin (R10859, EC 1.17.7.3). Catalysed by (E)-4-hydroxy-3-methylbut-2-enyl-diphosphate synthase: ispG.
7) 1-Hydroxy-2-methyl-2-butenyl 4-diphosphate <=> Isopentenyl diphosphate. Reaction R05884.
8) Isopentenyl diphosphate <=> Dimethylallyl diphosphate. Reaction R01123.

## Tetrahydrobiopterin biosynthesis, GTP => BH4 (module M00842, partly present)
1) GTP <=> Formamidopyrimidine nucleoside triphosphate. GTP + H2O <=> Formamidopyrimidine nucleoside triphosphate (R00428, EC 3.5.4.16). Catalysed by GTP cyclohydrolase IA: folE (QYS49_37570).
2) Formamidopyrimidine nucleoside triphosphate <=> 2,5-Diaminopyrimidine nucleoside triphosphate. Formamidopyrimidine nucleoside triphosphate + H2O <=> 2,5-Diaminopyrimidine nucleoside triphosphate + Formate (R05046, EC 3.5.4.16). Catalysed by GTP cyclohydrolase IA: folE.
3) 2,5-Diaminopyrimidine nucleoside triphosphate <=> 2,5-Diamino-6-(5'-triphosphoryl-3',4'-trihydroxy-2'-oxopentyl)-amino-4-oxopyrimidine (R05048, EC 3.5.4.16). Catalysed by GTP cyclohydrolase IA: folE.
4) 2,5-Diamino-6-(5'-triphosphoryl-3',4'-trihydroxy-2'-oxopentyl)-amino-4-oxopyrimidine <=> 7,8-Dihydroneopterin 3'-triphosphate. 7,8-Dihydroneopterin 3'-triphosphate + H2O <=> 2,5-Diamino-6-(5'-triphosphoryl-3',4'-trihydroxy-2'-oxopentyl)-amino-4-oxopyrimidine (R04639, EC 3.5.4.16). Catalysed by GTP cyclohydrolase IA: folE.
5) 7,8-Dihydroneopterin 3'-triphosphate <=> 6-Pyruvoyltetrahydropterin. 7,8-Dihydroneopterin 3'-triphosphate <=> 6-Pyruvoyltetrahydropterin + Triphosphate (R04286, EC 4.2.3.12). Catalysed by 6-pyruvoyltetrahydropterin/6-carboxytetrahydropterin synthase: QYS49_02070, QYS49_26655.
6) 6-Pyruvoyltetrahydropterin <=> Tetrahydrobiopterin. Reaction R08208.

## Methylcitrate cycle (module M00982, partly present)
1) Oxaloacetate + Propanoyl-CoA <=> 2-Methylcitrate. Reaction R00931.
2) 2-Methylcitrate <=> 2-Methyl-trans-aconitate. Reaction R11263.
3) 2-Methyl-trans-aconitate <=> (Z)-But-2-ene-1,2,3-tricarboxylate. Reaction R11264.
4) (Z)-But-2-ene-1,2,3-tricarboxylate <=> (2S,3R)-3-Hydroxybutane-1,2,3-tricarboxylate. (2S,3R)-3-Hydroxybutane-1,2,3-tricarboxylate <=> (Z)-But-2-ene-1,2,3-tricarboxylate + H2O (R04425, EC 4.2.1.99). Catalysed by aconitate hydratase A / 2-methylisocitrate dehydratase: acnA.
5) (2S,3R)-3-Hydroxybutane-1,2,3-tricarboxylate <=> Succinate. (2S,3R)-3-Hydroxybutane-1,2,3-tricarboxylate <=> Pyruvate + Succinate (R00409, EC 4.1.3.30). Catalysed by isocitrate/methylisocitrate lyase: aceA.
6) Succinate <=> Fumarate. Reaction R02164 (QYS49_12600, QYS49_12595), as in step 5 of module M00011.
7) Fumarate <=> (S)-Malate. Reaction R01082 (fumC), as in step 6 of module M00011.
8) (S)-Malate <=> Oxaloacetate. Reaction R00342 (mdh), as in step 7 of module M00011.

## Shikimate pathway, phosphoenolpyruvate + erythrose-4P => chorismate (module M00022, partly present)
1) Phosphoenolpyruvate + D-Erythrose 4-phosphate <=> 2-Dehydro-3-deoxy-D-arabino-heptonate 7-phosphate. Phosphoenolpyruvate + D-Erythrose 4-phosphate + H2O <=> 2-Dehydro-3-deoxy-D-arabino-heptonate 7-phosphate + Orthophosphate (R01826, EC 2.5.1.54). Catalysed by 3-deoxy-7-phosphoheptulonate synthase: aroF (QYS49_38520).
2) 2-Dehydro-3-deoxy-D-arabino-heptonate 7-phosphate <=> 3-Dehydroquinate. 2-Dehydro-3-deoxy-D-arabino-heptonate 7-phosphate <=> 3-Dehydroquinate + Orthophosphate (R03083, EC 4.2.3.4). Catalysed by 3-dehydroquinate synthase: aroB (QYS49_39055).
3) 3-Dehydroquinate <=> 3-Dehydroshikimate. 3-Dehydroquinate <=> 3-Dehydroshikimate + H2O (R03084, EC 4.2.1.10). Catalysed by 3-dehydroquinate dehydratase II: aroQ (QYS49_17605).
4) 3-Dehydroshikimate <=> Shikimate. Reaction R02413.
5) Shikimate <=> Shikimate 3-phosphate. Reaction R02412.
6) Shikimate 3-phosphate <=> 5-O-(1-Carboxyvinyl)-3-phosphoshikimate. Reaction R03460.
7) 5-O-(1-Carboxyvinyl)-3-phosphoshikimate <=> Chorismate. 5-O-(1-Carboxyvinyl)-3-phosphoshikimate <=> Chorismate + Orthophosphate (R01714, EC 4.2.3.5). Catalysed by chorismate synthase: aroC (QYS49_10125).

## Guanine ribonucleotide biosynthesis, IMP => GDP,GTP (module M00050, partly present)
1) IMP <=> Xanthosine 5'-phosphate. IMP + NAD+ + H2O <=> Xanthosine 5'-phosphate + NADH + H+ (R01130, EC 1.1.1.205). Catalysed by IMP dehydrogenase: guaB (QYS49_04860).
2) Xanthosine 5'-phosphate <=> GMP. ATP + Xanthosine 5'-phosphate + Ammonia <=> AMP + Diphosphate + GMP (R01230, EC 6.3.5.2). Catalysed by GMP synthase (glutamine-hydrolysing): guaA (QYS49_25900). Alternatively: ATP + Xanthosine 5'-phosphate + L-Glutamine + H2O <=> AMP + Diphosphate + GMP + L-Glutamate (R01231, EC 6.3.5.2). Catalysed by GMP synthase (glutamine-hydrolysing): guaA.
3) GMP <=> GDP. ATP + GMP <=> ADP + GDP (R00332, EC 2.7.4.8). Catalysed by guanylate kinase: gmk (QYS49_09720).
4) GDP <=> GTP. Reaction R00330.

## Pantothenate biosynthesis, valine/L-aspartate => pantothenate (module M00119, partly present)
1) L-Valine <=> 3-Methyl-2-oxobutanoic acid. Reaction R01214 (QYS49_15175), as in step 5 of module M00019.
2) 3-Methyl-2-oxobutanoic acid <=> 2-Dehydropantoate. 5,10-Methylenetetrahydrofolate + 3-Methyl-2-oxobutanoic acid + H2O <=> Tetrahydrofolate + 2-Dehydropantoate (R01226, EC 2.1.2.11). Catalysed by 3-methyl-2-oxobutanoate hydroxymethyltransferase: panB (QYS49_26725).
3) 2-Dehydropantoate <=> (R)-Pantoate. Reaction R02472.
4) New starting compound: L-Aspartate <=> beta-Alanine. L-Aspartate <=> beta-Alanine + CO2 (R00489, EC 4.1.1.11). Catalysed by aspartate 1-decarboxylase: QYS49_07750.
5) (R)-Pantoate + beta-Alanine <=> Pantothenate. ATP + (R)-Pantoate + beta-Alanine <=> AMP + Diphosphate + Pantothenate (R02473, EC 6.3.2.1). Catalysed by pantoate--beta-alanine ligase: panC (QYS49_07745).

## UDP-MurNAc biosynthesis, Fru-6P => UDP-MurNAc (module M00995, partly present)
1) D-Fructose 6-phosphate <=> D-Glucosamine 6-phosphate. L-Glutamine + D-Fructose 6-phosphate <=> L-Glutamate + D-Glucosamine 6-phosphate (R00768, EC 2.6.1.16). Catalysed by glutamine---fructose-6-phosphate transaminase (isomerizing): glmS (QYS49_07725).
2) D-Glucosamine 6-phosphate <=> alpha-D-Glucosamine 1-phosphate. Reaction R02060.
3) alpha-D-Glucosamine 1-phosphate <=> N-Acetyl-alpha-D-glucosamine 1-phosphate. Reaction R05332.
4) N-Acetyl-alpha-D-glucosamine 1-phosphate <=> UDP-N-acetyl-alpha-D-glucosamine. Reaction R00416.
5) UDP-N-acetyl-alpha-D-glucosamine <=> UDP-N-acetyl-3-(1-carboxyvinyl)-D-glucosamine. Phosphoenolpyruvate + UDP-N-acetyl-alpha-D-glucosamine <=> UDP-N-acetyl-3-(1-carboxyvinyl)-D-glucosamine + Orthophosphate (R00660, EC 2.5.1.7). Catalysed by UDP-N-acetylglucosamine 1-carboxyvinyltransferase: murA (QYS49_37400).
6) UDP-N-acetyl-3-(1-carboxyvinyl)-D-glucosamine <=> UDP-N-acetylmuramate. UDP-N-acetylmuramate + NAD+ <=> UDP-N-acetyl-3-(1-carboxyvinyl)-D-glucosamine + NADH + H+ (R03191, EC 1.3.1.98). Catalysed by UDP-N-acetylmuramate dehydrogenase: murB (QYS49_16425). Alternatively: UDP-N-acetylmuramate + NADP+ <=> UDP-N-acetyl-3-(1-carboxyvinyl)-D-glucosamine + NADPH + H+ (R03192, EC 1.3.1.98). Catalysed by UDP-N-acetylmuramate dehydrogenase: murB.

## Denitrification, nitrate => nitrogen (module M00529, partly present)
1) Nitrate <=> Nitrite. Reaction R00798.
2) Nitrite <=> Nitric oxide. Nitric oxide + H2O + Ferricytochrome c <=> Nitrite + Ferrocytochrome c + H+ (R00783, EC 1.7.2.1). Catalysed by nitrite reductase (NO-forming): nirK (QYS49_33735). Alternatively: Nitric oxide + H2O + Oxidized azurin <=> Nitrite + Reduced azurin + H+ (R00785, EC 1.7.2.1). Catalysed by nitrite reductase (NO-forming): nirK.
3) Nitric oxide <=> Nitrous oxide. Reaction R00294.
4) Nitrous oxide <=> Nitrogen. Nitrogen + 2 Ferricytochrome c + H2O <=> Nitrous oxide + 2 Ferrocytochrome c + 2 H+ (R02804, EC 1.7.2.4). Catalysed by nitrous-oxide reductase: nosZ (QYS49_33760).

## Isoleucine biosynthesis, pyruvate => 2-oxobutanoate (module M00535, partly present)
1) Pyruvate <=> (R)-2-Methylmalate. Reaction R07399.
2) (R)-2-Methylmalate <=> 2-Methylmaleate. (R)-2-Methylmalate <=> 2-Methylmaleate + H2O (R03896, EC 4.2.1.35). Catalysed by 3-isopropylmalate/(R)-2-methylmalate dehydratase large subunit: leuC; 3-isopropylmalate/(R)-2-methylmalate dehydratase small subunit: leuD.
3) 2-Methylmaleate <=> D-erythro-3-Methylmalate. 2-Methylmaleate + H2O <=> D-erythro-3-Methylmalate (R03898, EC 4.2.1.35). Catalysed by 3-isopropylmalate/(R)-2-methylmalate dehydratase large subunit: leuC; 3-isopropylmalate/(R)-2-methylmalate dehydratase small subunit: leuD.
4) D-erythro-3-Methylmalate <=> 2-Oxobutanoate. 2-Oxobutanoate + CO2 + NADH + H+ <=> D-erythro-3-Methylmalate + NAD+ (R00994, EC 1.1.1.85). Catalysed by 3-isopropylmalate dehydrogenase: leuB.

## Glycine cleavage system (module M00621, partly present)
1) Glycine + Lipoylprotein <=> [Protein]-S8-aminomethyldihydrolipoyllysine + CO2 (R03425, EC 1.4.4.2). Catalysed by glycine cleavage system P protein (glycine dehydrogenase): gcvP (QYS49_08175).
2) [Protein]-S8-aminomethyldihydrolipoyllysine + Tetrahydrofolate <=> Dihydrolipoylprotein + 5,10-Methylenetetrahydrofolate + Ammonia (R04125, EC 2.1.2.10). Catalysed by glycine cleavage system T protein (aminomethyltransferase): gcvT (QYS49_10755).
3) Dihydrolipoylprotein <=> Lipoylprotein. Reaction R03815.
4) From the substrate of step 2: Glycine + Tetrahydrofolate <=> Ammonia + 5,10-Methylenetetrahydrofolate. Glycine + Tetrahydrofolate + NAD+ <=> 5,10-Methylenetetrahydrofolate + Ammonia + CO2 + NADH + H+ (R01221, EC 1.4.1.27). Catalysed by glycine cleavage system P protein (glycine dehydrogenase): gcvP; glycine cleavage system T protein (aminomethyltransferase): gcvT; glycine cleavage system H protein: gcvH (QYS49_28580).

## Ornithine-ammonia cycle (module M00978, partly present)
1) Ammonia <=> L-Glutamine. Reaction R00253.
2) L-Glutamine <=> Carbamoyl phosphate. 2 ATP + L-Glutamine + HCO3- + H2O <=> 2 ADP + Orthophosphate + L-Glutamate + Carbamoyl phosphate (R00575, EC 6.3.5.5). Catalysed by carbamoyl-phosphate synthase large subunit: carB (QYS49_34280); carbamoyl-phosphate synthase small subunit: carA (QYS49_39610).
3) Carbamoyl phosphate <=> L-Citrulline. Reaction R01398.
4) L-Citrulline <=> N-(L-Arginino)succinate. ATP + L-Citrulline + L-Aspartate <=> AMP + Diphosphate + N-(L-Arginino)succinate (R01954, EC 6.3.4.5). Catalysed by argininosuccinate synthase: argG (QYS49_30390).
5) N-(L-Arginino)succinate <=> L-Arginine. N-(L-Arginino)succinate <=> Fumarate + L-Arginine (R01086, EC 4.3.2.1). Catalysed by argininosuccinate lyase: argH (QYS49_30420).
6) L-Arginine <=> CO2 + Ammonia. Reaction R13308.

## Methionine degradation (module M00035, partly present)
1) L-Methionine <=> S-Adenosyl-L-methionine. Orthophosphate + Diphosphate + S-Adenosyl-L-methionine <=> ATP + L-Methionine + H2O (R00177, EC 2.5.1.6). Catalysed by S-adenosylmethionine synthetase: metK (QYS49_01630).
2) S-Adenosyl-L-methionine <=> S-Adenosyl-L-homocysteine. Reaction R04858.
3) S-Adenosyl-L-homocysteine <=> L-Homocysteine. S-Adenosyl-L-homocysteine + H2O <=> Adenosine + L-Homocysteine (R00192, EC 3.13.2.1). Catalysed by adenosylhomocysteinase: ahcY (QYS49_09655).
4) L-Serine + L-Homocysteine <=> L-Cystathionine. Reaction R01290.

## UDP-GalNAcA biosynthesis, UDP-GlcNAc => UDP-GalNAcA (module M01036, partly present)
1) UDP-N-acetyl-alpha-D-glucosamine <=> UDP-N-acetyl-2-amino-2-deoxy-D-glucuronate. UDP-N-acetyl-alpha-D-glucosamine + 2 NAD+ + H2O <=> UDP-N-acetyl-2-amino-2-deoxy-D-glucuronate + 2 NADH + 2 H+ (R00421, EC 1.1.1.136). Catalysed by UDP-N-acetyl-D-glucosamine/UDP-N-acetyl-D-galactosamine dehydrogenase: tviB (QYS49_02375).
2) UDP-N-acetyl-2-amino-2-deoxy-D-glucuronate <=> UDP-N-acetyl-D-galactosaminuronic acid. Reaction R08706.
3) From the substrate of step 1: UDP-N-acetyl-alpha-D-glucosamine <=> UDP-N-acetyl-D-galactosamine. Reaction R00418.
4) UDP-N-acetyl-D-galactosamine <=> UDP-N-acetyl-D-galactosaminuronic acid. UDP-N-acetyl-D-galactosamine + 2 NAD+ + H2O <=> UDP-N-acetyl-D-galactosaminuronic acid + 2 NADH + 2 H+ (R06894, EC 1.1.1.-). Catalysed by UDP-N-acetyl-D-glucosamine/UDP-N-acetyl-D-galactosamine dehydrogenase: tviB.

## dTDP-6-deoxy-L-Tal biosynthesis, Glc-1P => dTDP-6-deoxy-L-Tal (module M01022, partly present)
1) D-Glucose 1-phosphate <=> dTDP-glucose. dTTP + D-Glucose 1-phosphate <=> Diphosphate + dTDP-glucose (R02328, EC 2.7.7.24). Catalysed by glucose-1-phosphate thymidylyltransferase: rfbA (QYS49_03940).
2) dTDP-glucose <=> dTDP-4-oxo-6-deoxy-D-glucose. Reaction R06513.
3) dTDP-4-oxo-6-deoxy-D-glucose <=> dTDP-4-dehydro-beta-L-rhamnose (R06514, EC 5.1.3.13). Catalysed by dTDP-4-dehydrorhamnose 3,5-epimerase: rfbC (QYS49_03915).
4) dTDP-4-dehydro-beta-L-rhamnose <=> dTDP-6-deoxy-beta-L-talose. Reaction R10190 or R02776.

## Further reactions
* 3-Oxopalmitoyl-CoA <=> Tetradecanoyl-CoA + Acetyl-CoA. Tetradecanoyl-CoA + Acetyl-CoA <=> CoA + 3-Oxopalmitoyl-CoA (R03991, EC 2.3.1.16). Catalysed by acetyl-CoA acyltransferase: QYS49_10450.
* 3-Oxotetradecanoyl-CoA <=> Lauroyl-CoA + Acetyl-CoA. Lauroyl-CoA + Acetyl-CoA <=> CoA + 3-Oxotetradecanoyl-CoA (R03858, EC 2.3.1.16). Catalysed by acetyl-CoA acyltransferase: QYS49_10450.
* 3-Oxododecanoyl-CoA <=> Decanoyl-CoA + Acetyl-CoA. Decanoyl-CoA + Acetyl-CoA <=> CoA + 3-Oxododecanoyl-CoA (R04742, EC 2.3.1.16). Catalysed by acetyl-CoA acyltransferase: QYS49_10450.
* 3-Oxodecanoyl-CoA <=> Octanoyl-CoA + Acetyl-CoA. Octanoyl-CoA + Acetyl-CoA <=> CoA + 3-Oxodecanoyl-CoA (R03778, EC 2.3.1.16). Catalysed by acetyl-CoA acyltransferase: QYS49_10450.
* 3-Oxooctanoyl-CoA <=> Hexanoyl-CoA + Acetyl-CoA. Hexanoyl-CoA + Acetyl-CoA <=> CoA + 3-Oxooctanoyl-CoA (R04747, EC 2.3.1.16). Catalysed by acetyl-CoA acyltransferase: QYS49_10450.
* 3-Oxohexanoyl-CoA <=> Butanoyl-CoA + Acetyl-CoA. Acetyl-CoA + Butanoyl-CoA <=> CoA + 3-Oxohexanoyl-CoA (R01177, EC 2.3.1.16). Catalysed by acetyl-CoA acyltransferase: QYS49_10450.
* Acetoacetyl-CoA <=> Acetyl-CoA. 2 Acetyl-CoA <=> CoA + Acetoacetyl-CoA (R00238, EC 2.3.1.16). Catalysed by acetyl-CoA acyltransferase: QYS49_10450.
* Acetyl-CoA <=> Malonyl-CoA. ATP + Acetyl-CoA + HCO3- <=> ADP + Orthophosphate + Malonyl-CoA (R00742, EC 6.4.1.2). Catalysed by acetyl-CoA carboxylase, biotin carboxylase subunit: accC (QYS49_12140), accC (QYS49_30785); acetyl-CoA carboxylase carboxyl transferase subunit beta: accD (QYS49_10405); acetyl-CoA carboxylase biotin carboxyl carrier protein: accB (QYS49_12135).
* Propanoyl-CoA <=> (S)-Methylmalonyl-CoA. ATP + Propanoyl-CoA + HCO3- <=> ADP + Orthophosphate + (S)-Methylmalonyl-CoA (R01859, EC 6.4.1.3). Catalysed by propionyl-CoA carboxylase beta subunit: QYS49_11790.
* (S)-Methylmalonyl-CoA <=> (R)-Methylmalonyl-CoA. (R)-Methylmalonyl-CoA <=> (S)-Methylmalonyl-CoA (R02765, EC 5.1.99.1). Catalysed by methylmalonyl-CoA/ethylmalonyl-CoA epimerase: mce (QYS49_30730).
* Malonyl-CoA + Acyl-carrier protein <=> Malonyl-[acyl-carrier protein]. Malonyl-CoA + Acyl-carrier protein <=> CoA + Malonyl-[acyl-carrier protein] (R01626, EC 2.3.1.39). Catalysed by [acyl-carrier-protein] S-malonyltransferase: fabD (QYS49_12550).
* Catechol <=> 2-Hydroxymuconate semialdehyde. Catechol + Oxygen <=> 2-Hydroxymuconate semialdehyde (R00816, EC 1.13.11.2). Catalysed by catechol 2,3-dioxygenase: QYS49_09875.
* 4-Methylcatechol <=> 2-Hydroxy-5-methyl-cis,cis-muconic semialdehyde. 4-Methylcatechol + Oxygen <=> 2-Hydroxy-5-methyl-cis,cis-muconic semialdehyde (R05295, EC 1.13.11.2). Catalysed by catechol 2,3-dioxygenase: QYS49_09875.
* 3-Oxo-OPC8-CoA <=> OPC6-CoA. OPC6-CoA + Acetyl-CoA <=> CoA + 3-Oxo-OPC8-CoA (R07891, EC 2.3.1.16). Catalysed by acetyl-CoA acyltransferase: QYS49_10450.
* 3-Oxo-OPC6-CoA <=> OPC4-CoA. OPC4-CoA + Acetyl-CoA <=> CoA + 3-Oxo-OPC6-CoA (R07895, EC 2.3.1.16). Catalysed by acetyl-CoA acyltransferase: QYS49_10450.
* 3-Oxo-OPC4-CoA <=> (+)-7-Isojasmonic acid CoA. (+)-7-Isojasmonic acid CoA + Acetyl-CoA <=> CoA + 3-Oxo-OPC4-CoA (R07899, EC 2.3.1.16). Catalysed by acetyl-CoA acyltransferase: QYS49_10450.
* Acetyl-CoA <=> Pyruvate. 2 Reduced ferredoxin + Acetyl-CoA + CO2 + 2 H+ <=> 2 Oxidized ferredoxin + Pyruvate + CoA (R01196, EC 1.2.7.11). Catalysed by 2-oxoglutarate/2-oxoacid ferredoxin oxidoreductase subunit beta: QYS49_36830.
* Pyruvate <=> Phosphoenolpyruvate. ATP + Pyruvate + H2O <=> AMP + Phosphoenolpyruvate + Orthophosphate (R00199, EC 2.7.9.2). Catalysed by pyruvate, water dikinase: ppsA (QYS49_07195).
* (2S)-Ethylmalonyl-CoA <=> (2R)-Ethylmalonyl-CoA (R09979, EC 5.1.99.1). Catalysed by methylmalonyl-CoA/ethylmalonyl-CoA epimerase: mce.
